946235.3 (emmamglass/ProbioticsAndWomensHealth): Synthesis and degradation of ketone bodies
Organism: Oceanobacillus massiliensis str. N'diop
3 reactions and 4 genes.
The model file names no subsystems; reactions are grouped by the subsystem or pathway that their identifiers have in BiGG, VMH, KEGG or MetaCyc, so a group may be only a fragment of its pathway.
Identifiers like hmn:HM131_01730 are KEGG genes, often of other species, which seem to stand in for this genome's matching genes.

1. 3-Hydroxybutanoate:Nad+ Oxidoreductase, Glyoxysome, EC 1.1.1.30
   (R)-3-Hydroxybutanoate + NAD <-> NADH + H+ + Acetoacetate  (cytosol)
   Genes: hmn:HM131_01730

2. Hydroxymethylglutaryl Coenzyme A Lyase, EC 4.1.3.4
   HMG-CoA -> Acetoacetate + Acetyl-CoA  (cytosol)
   Genes: prt:AUC31_11160 or oih:OB1343

3. Hydroxymethylglutaryl Coa Synthase, Mitochondrial, EC 2.3.3.10, 4.1.3.5
   H2O + Acetyl-CoA + Acetoacetyl-CoA -> CoA + H+ + HMG-CoA  (cytosol)
   Genes: caw:Q783_08890

Genes: prt:AUC31_11160, oih:OB1343, caw:Q783_08890, hmn:HM131_01730